A KEGG organism pathway
Organism: Segatella oris (Prokaryotes > Bacteria > Bacteroidota > Segatella)
Genes are placed on KEGG's reference pathway by orthology. The organism may not use every step.

[Reaction sequence 1]
1. 3-Phospho-D-glycerate => 3-Phosphonooxypyruvate. 3-Phospho-D-glycerate + NAD+ <=> 3-Phosphonooxypyruvate + NADH + H+ (R01513, EC 1.1.1.95). Catalysed by D-3-phosphoglycerate dehydrogenase / 2-oxoglutarate reductase: serA (NCTC13071_01880).
2. 3-Phosphonooxypyruvate => O-Phospho-L-serine. O-Phospho-L-serine + 2-Oxoglutarate <=> 3-Phosphonooxypyruvate + L-Glutamate (R04173, EC 2.6.1.52). Catalysed by phosphoserine aminotransferase: serC (NCTC13071_01881).
3. O-Phospho-L-serine => L-Serine. O-Phospho-L-serine + H2O <=> L-Serine + Orthophosphate (R00582, EC 3.1.3.3). Catalysed by phosphoserine phosphatase: serB (NCTC13071_00150).

[Reaction sequence 2]
1. L-Serine => O-Acetyl-L-serine. L-Serine + Acetyl-CoA <=> O-Acetyl-L-serine + CoA (R00586, EC 2.3.1.30). Catalysed by serine O-acetyltransferase: cysE (NCTC13071_02062).
2. O-Acetyl-L-serine + Hydrogen sulfide => L-Cysteine. O-Acetyl-L-serine + Hydrogen sulfide <=> L-Cysteine + Acetate (R00897, EC 2.5.1.47). Catalysed by cysteine synthase: cysK1 (NCTC13071_00297).

[Reaction sequence 3]
1. Acetyl-CoA <=> Acetyl phosphate. Acetyl-CoA + Orthophosphate <=> CoA + Acetyl phosphate (R00230, EC 2.3.1.8). Catalysed by phosphate acetyltransferase: pta (NCTC13071_02559).
2. Acetyl phosphate <=> Acetate. ATP + Acetate <=> ADP + Acetyl phosphate (R00315, EC 2.7.2.1). Catalysed by acetate kinase: ackA (NCTC13071_02560).

[Reaction sequence 4]
1. (S)-Malate <=> Pyruvate + CO2. (S)-Malate + NADP+ <=> Pyruvate + CO2 + NADPH + H+ (R00216, EC 1.1.1.40). Catalysed by malate dehydrogenase (oxaloacetate-decarboxylating)(NADP+): maeB (NCTC13071_01570).
2. Pyruvate => Phosphoenolpyruvate. ATP + Pyruvate + Orthophosphate <=> AMP + Phosphoenolpyruvate + Diphosphate (R00206, EC 2.7.9.1). Catalysed by pyruvate, orthophosphate dikinase: ppdK (NCTC13071_01498).

[Reaction sequence 5 (genes listed for only part of it)]
1. alpha-D-Glucose => alpha-D-Glucose 6-phosphate. ATP + alpha-D-Glucose <=> ADP + alpha-D-Glucose 6-phosphate (R01786, EC 2.7.1.2). Catalysed by glucokinase: glkA (NCTC13071_01920).
2. alpha-D-Glucose 6-phosphate <=> D-Fructose 6-phosphate (R13199, EC 5.3.1.9). Catalysed by glucose-6-phosphate isomerase: pgi (NCTC13071_00339).
3. D-Fructose 6-phosphate => D-Fructose 1,6-bisphosphate. ATP + D-Fructose 6-phosphate <=> ADP + D-Fructose 1,6-bisphosphate (R00756, EC 2.7.1.11). Catalysed by 6-phosphofructokinase 1: pfkA_1 (NCTC13071_01318).
4. D-Fructose 1,6-bisphosphate <=> Glycerone phosphate + D-Glyceraldehyde 3-phosphate (R01068, EC 4.1.2.13). Catalysed by fructose-bisphosphate aldolase, class II: fda (NCTC13071_02388).
5. Glycerone phosphate <=> D-Glyceraldehyde 3-phosphate. Reaction R01015. No gene is listed for this step.
6. D-Glyceraldehyde 3-phosphate <=> 3-Phospho-D-glyceroyl phosphate. D-Glyceraldehyde 3-phosphate + Orthophosphate + NAD+ <=> 3-Phospho-D-glyceroyl phosphate + NADH + H+ (R01061, EC 1.2.1.12). Catalysed by glyceraldehyde 3-phosphate dehydrogenase (phosphorylating): gap (NCTC13071_01938).
7. 3-Phospho-D-glyceroyl phosphate <=> 3-Phospho-D-glycerate. ATP + 3-Phospho-D-glycerate <=> ADP + 3-Phospho-D-glyceroyl phosphate (R01512, EC 2.7.2.3). Catalysed by phosphoglycerate kinase: pgk (NCTC13071_01060).
8. 3-Phospho-D-glycerate <=> 2-Phospho-D-glycerate. 2-Phospho-D-glycerate <=> 3-Phospho-D-glycerate (R01518, EC 5.4.2.12). Catalysed by 2,3-bisphosphoglycerate-independent phosphoglycerate mutase: gpmI (NCTC13071_02597); 2,3-bisphosphoglycerate-independent phosphoglycerate mutase: NCTC13071_01644.
9. 2-Phospho-D-glycerate <=> Phosphoenolpyruvate. 2-Phospho-D-glycerate <=> Phosphoenolpyruvate + H2O (R00658, EC 4.2.1.11). Catalysed by enolase 1/2/3: eno (NCTC13071_00830).
10. Phosphoenolpyruvate => Pyruvate. ATP + Pyruvate <=> ADP + Phosphoenolpyruvate (R00200, EC 2.7.1.40). Catalysed by pyruvate kinase: pyk (NCTC13071_01636).

[Reaction sequence 6 (genes listed for only part of it)]
1. Acetyl-CoA <=> Pyruvate. 2 Reduced ferredoxin + Acetyl-CoA + CO2 + 2 H+ <=> 2 Oxidized ferredoxin + Pyruvate + CoA (R01196, EC 1.2.7.1, 1.2.7.11). Catalysed by 2-oxoglutarate/2-oxoacid ferredoxin oxidoreductase subunit alpha: porA_1 (NCTC13071_00343), NCTC13071_02376; 2-oxoglutarate/2-oxoacid ferredoxin oxidoreductase subunit beta: NCTC13071_00344, NCTC13071_02377; pyruvate-ferredoxin/flavodoxin oxidoreductase: porA_2 (NCTC13071_01562). Alternatively: Pyruvate + CoA + Oxidized flavodoxin <=> Acetyl-CoA + CO2 + Reduced flavodoxin (R10866, EC 1.2.8.1). Catalysed by pyruvate-ferredoxin/flavodoxin oxidoreductase: porA_2.
2. Pyruvate => Phosphoenolpyruvate. Reaction R00206 (ppdK), as in step 2 of reaction sequence 4.
3. Phosphoenolpyruvate => Oxaloacetate. Reaction R00345. No gene is listed for this step.
Alternative to steps 2-3: Pyruvate => Oxaloacetate. ATP + Pyruvate + HCO3- <=> ADP + Orthophosphate + Oxaloacetate (R00344, EC 6.4.1.1). Catalysed by pyruvate carboxylase subunit B: NCTC13071_00919.
4. Oxaloacetate <=> (S)-Malate. (S)-Malate + NAD+ <=> Oxaloacetate + NADH + H+ (R00342, EC 1.1.1.37). Catalysed by malate dehydrogenase: mdh (NCTC13071_00263).
5. (S)-Malate <=> Fumarate. (S)-Malate <=> Fumarate + H2O (R01082, EC 4.2.1.2). Catalysed by fumarate hydratase, class I: fumA (NCTC13071_02228).
6. Fumarate <=> Succinate. Quinone + Succinate <=> Hydroquinone + Fumarate (R02164, EC 1.3.5.1). Catalysed by succinate dehydrogenase flavoprotein subunit: frdA (NCTC13071_00505); succinate dehydrogenase iron-sulfur subunit: frdB (NCTC13071_00503); succinate dehydrogenase cytochrome b subunit: NCTC13071_00506.
7. Succinate <=> Succinyl-CoA. Reaction R00405. No gene is listed for this step.
8. Succinyl-CoA <=> 2-Oxoglutarate. 2 Reduced ferredoxin + Succinyl-CoA + CO2 + 2 H+ <=> 2 Oxidized ferredoxin + 2-Oxoglutarate + CoA (R01197, EC 1.2.7.11, 1.2.7.3). Catalysed by 2-oxoglutarate/2-oxoacid ferredoxin oxidoreductase subunit alpha: porA_1, NCTC13071_02376; 2-oxoglutarate/2-oxoacid ferredoxin oxidoreductase subunit beta: NCTC13071_00344, NCTC13071_02377; 2-oxoglutarate ferredoxin oxidoreductase subunit delta: NCTC13071_00342; 2-oxoglutarate ferredoxin oxidoreductase subunit gamma: porC (NCTC13071_00345).
9. 2-Oxoglutarate <=> Isocitrate. Reaction R00267. No gene is listed for this step.
10. Isocitrate => cis-Aconitate. Reaction R01900. No gene is listed for this step.
11. cis-Aconitate => Citrate. Reaction R01325. No gene is listed for this step.
12. Citrate => (3S)-Citryl-CoA. Reaction R01322. No gene is listed for this step.
13. (3S)-Citryl-CoA => Oxaloacetate + Acetyl-CoA. Reaction R00354. No gene is listed for this step.

[Reaction sequence 7 (genes listed for only part of it)]
1. CO2 + D-Ribulose 1,5-bisphosphate => 3-Phospho-D-glycerate. Reaction R00024. No gene is listed for this step.
2. 3-Phospho-D-glycerate <=> 3-Phospho-D-glyceroyl phosphate. Reaction R01512 (pgk), as in step 7 of reaction sequence 5.
3. 3-Phospho-D-glyceroyl phosphate <=> D-Glyceraldehyde 3-phosphate. Reaction R01061 (gap), as in step 6 of reaction sequence 5.
4. D-Glyceraldehyde 3-phosphate <=> Glycerone phosphate. Reaction R01015. No gene is listed for this step.
5. D-Glyceraldehyde 3-phosphate + Glycerone phosphate <=> D-Fructose 1,6-bisphosphate. Reaction R01068 (fda), as in step 4 of reaction sequence 5.
6. D-Fructose 1,6-bisphosphate => D-Fructose 6-phosphate. Reaction R00762. No gene is listed for this step.
7. D-Fructose 6-phosphate + D-Glyceraldehyde 3-phosphate <=> D-Erythrose 4-phosphate + D-Xylulose 5-phosphate (R01067, EC 2.2.1.1). Catalysed by transketolase: tkt (NCTC13071_01634).
8. D-Erythrose 4-phosphate + Glycerone phosphate => Sedoheptulose 1,7-bisphosphate. Sedoheptulose 1,7-bisphosphate <=> Glycerone phosphate + D-Erythrose 4-phosphate (R01829, EC 4.1.2.13). Catalysed by fructose-bisphosphate aldolase, class II: fda.
9. From the product of step 7: D-Erythrose 4-phosphate + D-Fructose 6-phosphate <=> Sedoheptulose 7-phosphate + D-Glyceraldehyde 3-phosphate. Reaction R08575. No gene is listed for this step.
10. From the product of step 8: Sedoheptulose 1,7-bisphosphate => Sedoheptulose 7-phosphate. Reaction R01845. No gene is listed for this step.
11. Sedoheptulose 7-phosphate + D-Glyceraldehyde 3-phosphate <=> D-Ribose 5-phosphate + D-Xylulose 5-phosphate (R01641, EC 2.2.1.1). Catalysed by transketolase: tkt.
12. D-Ribose 5-phosphate <=> D-Ribulose 5-phosphate (R01056, EC 5.3.1.6). Catalysed by ribose 5-phosphate isomerase B: rpiB (NCTC13071_01635).
13. From the product of step 11: D-Xylulose 5-phosphate <=> D-Ribulose 5-phosphate. D-Ribulose 5-phosphate <=> D-Xylulose 5-phosphate (R01529, EC 5.1.3.1). Catalysed by ribulose-phosphate 3-epimerase: rpe (NCTC13071_01928).
14. D-Ribulose 5-phosphate => D-Ribulose 1,5-bisphosphate. Reaction R01523. No gene is listed for this step.

[Reaction sequence 8 (genes listed for only part of it)]
1. D-Gluconic acid => 2-Dehydro-3-deoxy-D-gluconate. Reaction R01538. No gene is listed for this step.
2. 2-Dehydro-3-deoxy-D-gluconate => 2-Dehydro-3-deoxy-6-phospho-D-gluconate. ATP + 2-Dehydro-3-deoxy-D-gluconate <=> ADP + 2-Dehydro-3-deoxy-6-phospho-D-gluconate (R01541, EC 2.7.1.45). Catalysed by 2-dehydro-3-deoxygluconokinase: iolC_3 (NCTC13071_01421), iolC_4 (NCTC13071_02561).
3. 2-Dehydro-3-deoxy-6-phospho-D-gluconate <=> D-Glyceraldehyde 3-phosphate + Pyruvate (R05605, EC 4.1.2.14). Catalysed by 2-dehydro-3-deoxyphosphogluconate aldolase / (4S)-4-hydroxy-2-oxoglutarate aldolase: eda (NCTC13071_01422).
4. D-Glyceraldehyde 3-phosphate <=> 3-Phospho-D-glyceroyl phosphate. Reaction R01061 (gap), as in step 6 of reaction sequence 5.
5. 3-Phospho-D-glyceroyl phosphate <=> 3-Phospho-D-glycerate. Reaction R01512 (pgk), as in step 7 of reaction sequence 5.

[Further reactions]
Glycine => L-Serine. 5,10-Methylenetetrahydrofolate + Glycine + H2O <=> Tetrahydrofolate + L-Serine (R00945, EC 2.1.2.1). Catalysed by glycine hydroxymethyltransferase: glyA (NCTC13071_01492).
Hydroxypyruvate => D-Glycerate. D-Glycerate + NAD+ <=> Hydroxypyruvate + NADH + H+ (R01388, EC 1.1.1.29). Catalysed by glycerate dehydrogenase: NCTC13071_01719.
Acetate => Acetyl-CoA. ATP + Acetate + CoA <=> AMP + Diphosphate + Acetyl-CoA (R00235, EC 6.2.1.1). Catalysed by acetyl-CoA synthetase: acs (NCTC13071_02536).
Formate + Tetrahydrofolate => 10-Formyltetrahydrofolate. Tetrahydrofolate + Formate + ATP <=> ADP + Orthophosphate + 10-Formyltetrahydrofolate (R00943, EC 6.3.4.3). Catalysed by formate--tetrahydrofolate ligase: fhs1 (NCTC13071_00149).
10-Formyltetrahydrofolate => 5,10-Methenyltetrahydrofolate. 5,10-Methenyltetrahydrofolate + H2O <=> 10-Formyltetrahydrofolate + H+ (R01655, EC 3.5.4.9). Catalysed by methylenetetrahydrofolate dehydrogenase (NADP+) / methenyltetrahydrofolate cyclohydrolase: folD (NCTC13071_01275).
5,10-Methenyltetrahydrofolate => 5,10-Methylenetetrahydrofolate. 5,10-Methylenetetrahydrofolate + NADP+ <=> 5,10-Methenyltetrahydrofolate + NADPH (R01220, EC 1.5.1.5). Catalysed by methylenetetrahydrofolate dehydrogenase (NADP+) / methenyltetrahydrofolate cyclohydrolase: folD.
Oxaloacetate => Phosphoenolpyruvate. ATP + Oxaloacetate <=> ADP + Phosphoenolpyruvate + CO2 (R00341, EC 4.1.1.49). Catalysed by phosphoenolpyruvate carboxykinase (ATP): pckA (NCTC13071_00856).
D-Ribose 5-phosphate <=> 5-Phospho-alpha-D-ribose 1-diphosphate. ATP + D-Ribose 5-phosphate <=> AMP + 5-Phospho-alpha-D-ribose 1-diphosphate (R01049, EC 2.7.6.1). Catalysed by ribose-phosphate pyrophosphokinase: prs (NCTC13071_01044).
alpha-D-Glucose 6-phosphate <=> beta-D-Fructose 6-phosphate (R02740, EC 5.3.1.9). Catalysed by glucose-6-phosphate isomerase: pgi.
L-Serine => Ammonia + Pyruvate. L-Serine <=> Pyruvate + Ammonia (R00220, EC 4.3.1.17, 4.3.1.19). Catalysed by L-serine dehydratase: tdcG (NCTC13071_01660); threonine dehydratase: tdcB (NCTC13071_00930).

Name of this pathway: Carbon metabolism - Segatella oris
KEGG pathway poc01200
Class: Pathway map

[Modules complete in this genome]
Serine biosynthesis, glycerate-3P => serine (M00020)
Cysteine biosynthesis, serine => cysteine (M00021)
PRPP biosynthesis, ribose-5P => PRPP (M00005)
Phosphate acetyltransferase-acetate kinase pathway, acetyl-CoA => acetate (M00579)
Pyruvate oxidation, pyruvate => acetyl-CoA (M00307)
CAM (Crassulacean acid metabolism), light (M00169)
